One subsystem of Model Exported from COBRA Toolbox (hongzhonglu/yeast_GEM_multi_omics_analysis), a genome-scale metabolic model of Saccharomyces cerevisiae S288C: 12 reactions and 13 genes.

reaction | equation | compartment | EC | gene rule | PMID
alanine glyoxylate aminotransferase | glyoxylate + L-alanine -> L-glycine + pyruvate | cytoplasm | - | AGX1 [YFL030W] | -
L-Alanine:2-oxoglutarate aminotransferase | 2-oxoglutarate + L-alanine <-> L-glutamate + pyruvate | cytoplasm | - | ALT2 [YDR111C] | -
aspartate transaminase | 2-oxoglutarate + L-aspartate <-> L-glutamate + oxaloacetate | cytoplasm | - | AAT2 [YLR027C] | -
glutamine synthetase | ammonium + ATP + L-glutamate -> ADP + H+ + L-glutamine + phosphate | cytoplasm | - | GLN1 [YPR035W] | -
asparagine synthase (glutamine-hydrolysing) | ATP + H2O + L-aspartate + L-glutamine -> AMP + diphosphate + H+ + L-asparagine + L-glutamate | cytoplasm | - | ASN2 [YGR124W] or ASN1 [YPR145W] | -
glutamate synthase (NADH2) | 2-oxoglutarate + H+ + L-glutamine + NADH -> 2 L-glutamate + NAD | cytoplasm | - | GLT1 [YDL171C] | -
aspartate transaminase | L-glutamate + oxaloacetate -> 2-oxoglutarate + L-aspartate | cytoplasm | - | AAT1 [YKL106W] | -
aspartate transaminase | 2-oxoglutarate + L-aspartate <-> L-glutamate + oxaloacetate | cytoplasm | - | AAT2 [YLR027C] | -
Monoamide of a dicarboxylic acid amidohydrolase | H2O + 2-Oxoglutaramate <-> 2-oxoglutarate + ammonium | cytoplasm | - | NIT3 [YLR351C] | -
4-aminobutyrate transaminase | 2-oxoglutarate + gamma-aminobutyrate -> L-glutamate + succinic semialdehyde | cytoplasm | - | UGA1 [YGR019W] | -
succinate-semialdehyde dehydrogenase (NADP) | H2O + NADP(+) + succinic semialdehyde -> 2 H+ + NADPH + succinate | cytoplasm | - | UGA2 [YBR006W] | -
glutamate dehydrogenase (NADP) | 2-oxoglutarate + ammonium + H+ + NADPH -> H2O + L-glutamate + NADP(+) | cytoplasm | - | GDH3 [YAL062W] or GDH1 [YOR375C] | -

Subsystem: Alanine, aspartate and glutamate metabolism